# Tyrosine metabolism - Cellulomonas sp. JZ18
KEGG pathway cej00350
Organism: Cellulomonas sp. JZ18 (Prokaryotes > Bacteria > Actinomycetota > Cellulomonas)
Projected from a reference pathway through KEGG orthologs, so not all of it need apply to this organism.
Only part of this genome's gene assignments is listed here.
Class: Metabolism > Amino acid metabolism

## Reactions
  L-Tyrosine <=> 3-(4-Hydroxyphenyl)pyruvate. L-Tyrosine + 2-Oxoglutarate <=> 3-(4-Hydroxyphenyl)pyruvate + L-Glutamate (R00734, EC 2.6.1.1). Catalysed by aspartate aminotransferase: GC089_04490.
  Succinate semialdehyde => Succinate. Succinate semialdehyde + NAD+ + H2O <=> Succinate + NADH + H+ (R00713, EC 1.2.1.16). Catalysed by succinate-semialdehyde dehydrogenase / glutarate-semialdehyde dehydrogenase: GC089_10910.
  Succinate semialdehyde => Succinate. Succinate semialdehyde + NADP+ + H2O <=> Succinate + NADPH + H+ (R00714, EC 1.2.1.16, 1.2.1.79). Catalysed by succinate-semialdehyde dehydrogenase / glutarate-semialdehyde dehydrogenase: GC089_10910.
  3,4-Dihydroxyphenylethyleneglycol <=> 3,4-Dihydroxymandelaldehyde. 3,4-Dihydroxyphenylethyleneglycol + NAD+ <=> 3,4-Dihydroxymandelaldehyde + NADH + H+ (R04880, EC 1.1.1.1). Catalysed by acetaldehyde dehydrogenase / alcohol dehydrogenase: adhE (GC089_13445).
